bsubtilis (hollowjellyfish0405/GEM-Analysis-gapseq-AlphaGEM-Zebrafish): NAD phosphorylation and dephosphorylation
Organism: an organism or community that the file does not name
11 reactions and 5 genes.

1. ATP:NAD+ 2'-phosphotransferase (rxn00077_c0), EC 2.7.1.23
   ATP + NAD → H+ + ADP + NADP  (cytosol)
   Genes: sp_O31612_O31612 or sp_O34934_O34934

2. Glycerone phosphate phosphohydrolase (alkaline optimum) (rxn00743_c0), EC 3.1.3.1
   H2O + Glycerone-phosphate → Phosphate + Glycerone  (cytosol)
   Genes: sp_O34525_O34525 or sp_P19405_P19405 or sp_P19406_P19406

3. thiamin monophosphate phosphohydrolase (rxn01539_c0), EC 3.1.3.1
   H2O + Thiamine phosphate → Phosphate + Thiamin  (cytosol)
   Genes: sp_O34525_O34525 or sp_P19405_P19405 or sp_P19406_P19406

4. 4-Nitrophenyl phosphate phosphohydrolase (rxn02166_c0), EC 3.1.3.1
   H2O + 4-Nitrophenyl phosphate → Phosphate + PNP  (cytosol)
   Genes: sp_O34525_O34525 or sp_P19405_P19405 or sp_P19406_P19406

5. 2-Amino-4-hydroxy-6-(erythro-1,2,3-trihydroxypropyl) dihydropteridine triphosphate phosphohydrolase (alkaline optimum) (rxn03167_c0), EC 3.1.3.1
   3 H2O + 7,8-Dihydroneopterin 3'-triphosphate → 3 Phosphate + 2 H+ + Dihydroneopterin  (cytosol)
   Genes: sp_O34525_O34525 or sp_P19405_P19405 or sp_P19406_P19406

6. NAD kinase (GTP) (rxn10056_c0), EC 2.7.1.23
   NAD + GTP → H+ + NADP + GDP  (cytosol)
   Genes: sp_O31612_O31612 or sp_O34934_O34934

7. NAD kinase (dATP) (rxn10057_c0), EC 2.7.1.23
   NAD + dATP → H+ + NADP + dADP  (cytosol)
   Genes: sp_O31612_O31612 or sp_O34934_O34934

8. NAD kinase (dGTP) (rxn10058_c0), EC 2.7.1.23
   NAD + dGTP → H+ + NADP + dGDP  (cytosol)
   Genes: sp_O31612_O31612 or sp_O34934_O34934

9. NAD kinase (dCTP) (rxn10059_c0), EC 2.7.1.23
   NAD + dCTP → H+ + NADP + dCDP  (cytosol)
   Genes: sp_O31612_O31612 or sp_O34934_O34934

10. NAD kinase (dTTP) (rxn10060_c0), EC 2.7.1.23
   NAD + TTP → H+ + NADP + dTDP  (cytosol)
   Genes: sp_O31612_O31612 or sp_O34934_O34934

11. alkaline phosphatase (rxn25123_c0), EC 3.1.3.1
   H2O + ethylphosphate → Phosphate + Ethanol  (cytosol)
   Genes: sp_O34525_O34525 or sp_P19405_P19405 or sp_P19406_P19406